One subsystem of 2702.467 (emmamglass/bacterialvaginosis_interactions), a genome-scale metabolic model of Gardnerella vaginalis: 4 reactions and 3 genes.
The model file names no subsystems; reactions are grouped by the subsystem or pathway that their identifiers have in BiGG, VMH, KEGG or MetaCyc, so a group may be only a fragment of its pathway.
Gene identifiers with a prefix, such as gvg:HMPREF0421_21230, appear to be sequence matches in KEGG and can belong to other species.

- Propionyl-CoA + ATP + H2CO3 → D-methylmalonyl-CoA + ADP + Phosphate + H+ in the cytosol. Propionyl-Coa Carboxylase (EC 6.4.1.3), encoded by gvg:HMPREF0421_21230 or gvh:HMPREF9231_0304.
- L-Valine + 2-Oxoglutarate ⇌ 3-Methyl-2-oxobutanoate + L-Glutamate in the cytosol. Valine Transaminase (EC 2.6.1.42, 2.6.1.6), encoded by gvg:HMPREF0421_20722.
- L-Isoleucine + 2-Oxoglutarate ⇌ 3MOP + L-Glutamate in the cytosol. Isoleucine Transaminase (EC 2.6.1.42), encoded by gvg:HMPREF0421_20722.
- L-Leucine + 2-Oxoglutarate ⇌ 4MOP + L-Glutamate in the cytosol. BRANCHED-CHAINAMINOTRANSFERLEU-RXN (EC 2.6.1.42, 2.6.1.6, 2.6.1.67), encoded by gvg:HMPREF0421_20722.

Genes: gvg:HMPREF0421_21230, gvh:HMPREF9231_0304, gvg:HMPREF0421_20722

Subsystem: Valine, leucine and isoleucine degradation